Methylglyoxal Metabolism in an organism or community that the file does not name
Subsystem of C3M10 (sirno/niche_expansion_data), a genome-scale metabolic model of an organism or community that the file does not name. It holds 4 reactions and 3 genes.
The model file names no subsystems; reactions are grouped by the subsystem or pathway that their identifiers have in BiGG, VMH, KEGG or MetaCyc, so a group may be only a fragment of its pathway.

1. Methylglyoxal synthase (MGSA), EC 4.2.3.3
   Dihydroxyacetone phosphate => Methylglyoxal + Phosphate  (cytosol)
   Genes: none (spontaneous)

2. Aldose reductase (methylglyoxal) (ALR2), EC 1.1.1.-
   H+ + Methylglyoxal + NADPH => Acetol + NADP+  (cytosol)
   Genes: SEED_fig_6666666_304727_peg_174

3. Lactoylglutathione lyase (LGTHL), EC 4.4.1.5
   Reduced glutathione + Methylglyoxal => (R)-S-Lactoylglutathione  (cytosol)
   Genes: SEED_fig_6666666_304727_peg_4595

4. Hydroxyacylglutathione hydrolase (GLYOX), EC 3.1.2.6
   H2O + (R)-S-Lactoylglutathione => Reduced glutathione + H+ + D-Lactate  (cytosol)
   Genes: SEED_fig_6666666_304727_peg_334

Genes: SEED_fig_6666666_304727_peg_174, SEED_fig_6666666_304727_peg_334, SEED_fig_6666666_304727_peg_4595